Styrene degradation in Kytococcus sedentarius (strain ATCC 14392 / DSM 20547 / CCM 314 / 541)
Subsystem of Path2Models BMID000000140788, a genome-scale metabolic model of Kytococcus sedentarius (strain ATCC 14392 / DSM 20547 / CCM 314 / 541). It holds 5 reactions and 5 genes.
The model assigns no subsystems; reactions are grouped by the KEGG pathway of their KEGG reaction, so a group may be only a fragment of its pathway. Arrows are two-way because the pipeline did not curate directions.

- H(+) + 4-maleylacetoacetate ⇌ homogentisate + dioxygen in the intracellular. Homogentisate:oxygen 1,2-oxidoreductase (decyclizing) (EC 1.13.11.5), encoded by Ksed_10650 or MetaCyc_GI4L_1060_MONOMER.
- H2O + 4-fumarylacetoacetate(2-) ⇌ H(+) + acetoacetate + fumarate(2-) in the intracellular. 4-fumarylacetoacetate fumarylhydrolase (EC 3.7.1.2), encoded by Ksed_10630 or MetaCyc_GI4L_1058_MONOMER.
- H2O + acrylonitrile ⇌ acrylamide in the intracellular. acrylamide hydro-lyase (EC 4.2.1.66, 4.2.1.84), no gene assigned.
- H2O + acrylamide ⇌ acrylate + NH4(+) in the intracellular. R05551 (EC 3.5.1.4, 3.5.1.49), encoded by MetaCyc_GI4L_2326_MONOMER.
- H(+) + 2 H2O + acrylonitrile ⇌ H(+) + acrylate + NH4(+) in the intracellular. Acrylonitrile aminohydrolase (EC 3.5.5.1, 3.5.5.5, 3.5.5.7), no gene assigned.

Genes: Ksed_10650, MetaCyc_GI4L_1060_MONOMER, Ksed_10630, MetaCyc_GI4L_1058_MONOMER, MetaCyc_GI4L_2326_MONOMER